The Consensus Genome-Scale Metabolic Model of Yeast (ModelSEED/ModelSEEDDatabase): Sphingolipid metabolism
Organism: an organism or community that the file does not name
80 reactions and 16 genes.

reaction | equation | compartment | EC | gene rule | PMID
r_0596: IPS phospholipase C | H2O + mannosylinositol phosphorylceramide A (C24) => ceramide-1 (C24) + mannose-1D-myo-inositol 1-phosphate | endoplasmic reticulum | 3.1.4.- | COBRAProtein257 [ISC1] | 11006294, 18296751
r_0259: ceramide-1 hydroxylase (24C) | ceramide-1 (C24) + H+ + NADPH + oxygen => ceramide-2 (C24) + H2O + NADP(+) | endoplasmic reticulum | 1.-.-.- | COBRAProtein195 [SUR2] | 18296751, 9368039
r_0342: dihydroceramidase | ceramide-2 (C24) => lignoceric acid + phytosphingosine | endoplasmic reticulum | 3.5.1.- | COBRAProtein852 [YDC1] | 10900202, 18296751
r_0340: dihydroceramidase | lignoceric acid + sphinganine <=> ceramide-1 (C24) | endoplasmic reticulum | 3.5.1.- | COBRAProtein852 [YDC1] | 10900202, 18296751
r_0919: phytoceramidase | lignoceric acid + phytosphingosine => ceramide-2 (C24) | endoplasmic reticulum | 3.5.1.- | COBRAProtein74 [YPC1] | 10702247, 18296751
r_0265: ceramide-2 synthase (24C) | phytosphingosine + tetracosanoyl-CoA => ceramide-2 (C24) + CoA + H+ | endoplasmic reticulum | 2.3.1.24 | (COBRAProtein387 [LAG1] and COBRAProtein710 [LIP1]) or (COBRAProtein521 [LAC1] and COBRAProtein710 [LIP1]) | 11387200, 15692566, 18296751
r_0266: ceramide-2 synthase (26C) | hexacosanoyl-CoA + phytosphingosine => ceramide-2 (C26) + CoA + H+ | endoplasmic reticulum | 2.3.1.24 | (COBRAProtein387 [LAG1] and COBRAProtein710 [LIP1]) or (COBRAProtein521 [LAC1] and COBRAProtein710 [LIP1]) | 11387200, 15692566, 18296751
r_0343: dihydroceramidase | ceramide-2 (C26) => cerotic acid + phytosphingosine | endoplasmic reticulum | 3.5.1.- | COBRAProtein852 [YDC1] | 10900202, 18296751
r_0341: dihydroceramidase | cerotic acid + sphinganine <=> ceramide-1 (C26) | endoplasmic reticulum | 3.5.1.- | COBRAProtein852 [YDC1] | 10900202, 18296751
r_0261: ceramide-1 hydroxylase (26C) | ceramide-1 (C26) + H+ + NADPH + oxygen => ceramide-2 (C26) + H2O + NADP(+) | endoplasmic reticulum | 1.-.-.- | COBRAProtein195 [SUR2] | 18296751, 9368039
r_1006: sphingolipid long chain base kinase (phytosphingosine) | ATP + phytosphingosine => ADP + H+ + phytosphingosine 1-phosphate | endoplasmic reticulum | 2.7.1.91 | COBRAProtein621 [LCB5] or COBRAProtein810 [LCB4] | 18296751, 9677363
r_0921: Phytosphingosine phosphate lyase | phytosphingosine 1-phosphate => 2-hydroxyhexadecanal + O-phosphoethanolamine | endoplasmic reticulum | 4.1.2.27 | COBRAProtein194 [DPL1] | 18296751, 9334171
r_1004: sphingoid base-phosphate phosphatase (phytosphingosine 1-phosphate) | H2O + phytosphingosine 1-phosphate => phosphate + phytosphingosine | endoplasmic reticulum | 3.1.3.- | COBRAProtein475 [LCB3] or COBRAProtein561 [YSR3] | 18296751, 9353337, 9419344
r_0597: IPS phospholipase C | H2O + mannosylinositol phosphorylceramide A (C26) => ceramide-1 (C26) + mannose-1D-myo-inositol 1-phosphate | endoplasmic reticulum | 3.1.4.- | COBRAProtein257 [ISC1] | 11006294, 18296751
r_0598: IPS phospholipase C | H2O + mannosylinositol phosphorylceramide B' (C24) => ceramide-2' (C24) + mannose-1D-myo-inositol 1-phosphate | endoplasmic reticulum | 3.1.4.- | COBRAProtein257 [ISC1] | 11006294, 18296751
r_0599: IPS phospholipase C | H2O + mannosylinositol phosphorylceramide B' (C26) => ceramide-2' (C26) + mannose-1D-myo-inositol 1-phosphate | endoplasmic reticulum | 3.1.4.- | COBRAProtein257 [ISC1] | 11006294, 18296751
r_0600: IPS phospholipase C | H2O + mannosylinositol phosphorylceramide B (C24) => ceramide-2 (C24) + mannose-1D-myo-inositol 1-phosphate | endoplasmic reticulum | 3.1.4.- | COBRAProtein257 [ISC1] | 11006294, 18296751
r_0601: IPS phospholipase C | H2O + mannosylinositol phosphorylceramide B (C26) => ceramide-2 (C26) + mannose-1D-myo-inositol 1-phosphate | endoplasmic reticulum | 3.1.4.- | COBRAProtein257 [ISC1] | 11006294, 18296751
r_0602: IPS phospholipase C | H2O + mannosylinositol phosphorylceramide C (C24) => ceramide-3 (C24) + mannose-1D-myo-inositol 1-phosphate | endoplasmic reticulum | 3.1.4.- | COBRAProtein257 [ISC1] | 11006294, 18296751
r_0603: IPS phospholipase C | H2O + mannosylinositol phosphorylceramide C (C26) => ceramide-3 (C26) + mannose-1D-myo-inositol 1-phosphate | endoplasmic reticulum | 3.1.4.- | COBRAProtein257 [ISC1] | 11006294, 18296751
r_0604: IPS phospholipase C | H2O + mannosylinositol phosphorylceramide D (C24) => ceramide-4 (C24) + mannose-1D-myo-inositol 1-phosphate | endoplasmic reticulum | 3.1.4.- | COBRAProtein257 [ISC1] | 11006294, 18296751
r_0605: IPS phospholipase C | H2O + mannosylinositol phosphorylceramide D (C26) => ceramide-4 (C26) + mannose-1D-myo-inositol 1-phosphate | endoplasmic reticulum | 3.1.4.- | COBRAProtein257 [ISC1] | 11006294, 18296751
r_0606: IPS phospholipase C | H2O + inositol phosphomannosylinositol phosphoceramide A (C24) => ceramide-1 (C24) + mannose-(1D-myo-inositol 1-phosphate)2 | endoplasmic reticulum | 3.1.4.- | COBRAProtein257 [ISC1] | 11006294, 18296751
r_0607: IPS phospholipase C | H2O + inositol phosphomannosylinositol phosphoceramide A (C26) => ceramide-1 (C26) + mannose-(1D-myo-inositol 1-phosphate)2 | endoplasmic reticulum | 3.1.4.- | COBRAProtein257 [ISC1] | 11006294, 18296751
r_0608: IPS phospholipase C | H2O + inositol phosphomannosylinositol phosphoceramide B' (C24) => ceramide-2' (C24) + mannose-(1D-myo-inositol 1-phosphate)2 | endoplasmic reticulum | 3.1.4.- | COBRAProtein257 [ISC1] | 11006294, 18296751
r_0609: IPS phospholipase C | H2O + inositol phosphomannosylinositol phosphoceramide B' (C26) => ceramide-2' (C26) + mannose-(1D-myo-inositol 1-phosphate)2 | endoplasmic reticulum | 3.1.4.- | COBRAProtein257 [ISC1] | 11006294, 18296751
r_0610: IPS phospholipase C | H2O + inositol phosphomannosylinositol phosphoceramide B (C24) => ceramide-2 (C24) + mannose-(1D-myo-inositol 1-phosphate)2 | endoplasmic reticulum | 3.1.4.- | COBRAProtein257 [ISC1] | 11006294, 18296751
r_0611: IPS phospholipase C | H2O + inositol phosphomannosylinositol phosphoceramide B (C26) => ceramide-2 (C26) + mannose-(1D-myo-inositol 1-phosphate)2 | endoplasmic reticulum | 3.1.4.- | COBRAProtein257 [ISC1] | 11006294, 18296751
r_0612: IPS phospholipase C | H2O + inositol phosphomannosylinositol phosphoceramide C (C24) => ceramide-3 (C24) + mannose-(1D-myo-inositol 1-phosphate)2 | endoplasmic reticulum | 3.1.4.- | COBRAProtein257 [ISC1] | 11006294, 18296751
r_0613: IPS phospholipase C | H2O + inositol phosphomannosylinositol phosphoceramide C (C26) => ceramide-3 (C26) + mannose-(1D-myo-inositol 1-phosphate)2 | endoplasmic reticulum | 3.1.4.- | COBRAProtein257 [ISC1] | 11006294, 18296751
r_0614: IPS phospholipase C | H2O + inositol phosphomannosylinositol phosphoceramide D (C24) => ceramide-4 (C24) + mannose-(1D-myo-inositol 1-phosphate)2 | endoplasmic reticulum | 3.1.4.- | COBRAProtein257 [ISC1] | 11006294, 18296751
r_0615: IPS phospholipase C | H2O + inositol phosphomannosylinositol phosphoceramide D (C26) => ceramide-4 (C26) + mannose-(1D-myo-inositol 1-phosphate)2 | endoplasmic reticulum | 3.1.4.- | COBRAProtein257 [ISC1] | 11006294, 18296751
r_0616: IPS phospholipase C | H2O + inositol-P-ceramide A (C24) => 1D-myo-inositol 3-phosphate + ceramide-1 (C24) | mitochondrion | 3.1.4.- | COBRAProtein257 [ISC1] | 17880915, 18296751
r_0617: IPS phospholipase C | H2O + inositol-P-ceramide A (C26) => 1D-myo-inositol 3-phosphate + ceramide-1 (C26) | mitochondrion | 3.1.4.- | COBRAProtein257 [ISC1] | 17880915, 18296751
r_0618: IPS phospholipase C | H2O + inositol-P-ceramide B' (C24) => 1D-myo-inositol 3-phosphate + ceramide-2' (C24) | mitochondrion | 3.1.4.- | COBRAProtein257 [ISC1] | 17880915, 18296751
r_0619: IPS phospholipase C | H2O + inositol-P-ceramide B' (C26) => 1D-myo-inositol 3-phosphate + ceramide-2' (C26) | mitochondrion | 3.1.4.- | COBRAProtein257 [ISC1] | 17880915, 18296751
r_0620: IPS phospholipase C | H2O + inositol-P-ceramide B (C24) => 1D-myo-inositol 3-phosphate + ceramide-2 (C24) | mitochondrion | 3.1.4.- | COBRAProtein257 [ISC1] | 17880915, 18296751
r_0621: IPS phospholipase C | H2O + inositol-P-ceramide B (C26) => 1D-myo-inositol 3-phosphate + ceramide-2 (C26) | mitochondrion | 3.1.4.- | COBRAProtein257 [ISC1] | 17880915, 18296751
r_0622: IPS phospholipase C | H2O + inositol-P-ceramide C (C24) => 1D-myo-inositol 3-phosphate + ceramide-3 (C24) | mitochondrion | 3.1.4.- | COBRAProtein257 [ISC1] | 17880915, 18296751
r_0623: IPS phospholipase C | H2O + inositol-P-ceramide C (C26) => 1D-myo-inositol 3-phosphate + ceramide-3 (C26) | mitochondrion | 3.1.4.- | COBRAProtein257 [ISC1] | 17880915, 18296751
r_0624: IPS phospholipase C | H2O + inositol-P-ceramide D (C24) => 1D-myo-inositol 3-phosphate + ceramide-4 (C24) | mitochondrion | 3.1.4.- | COBRAProtein257 [ISC1] | 17880915, 18296751
r_0625: IPS phospholipase C | H2O + inositol-P-ceramide D (C26) => 1D-myo-inositol 3-phosphate + ceramide-4 (C26) | mitochondrion | 3.1.4.- | COBRAProtein257 [ISC1] | 17880915, 18296751
r_0626: IPS phospholipase C | H2O + mannosylinositol phosphorylceramide A (C24) => ceramide-1 (C24) + mannose-1D-myo-inositol 1-phosphate | mitochondrion | 3.1.4.- | COBRAProtein257 [ISC1] | 17880915, 18296751
r_0627: IPS phospholipase C | H2O + mannosylinositol phosphorylceramide A (C26) => ceramide-1 (C26) + mannose-1D-myo-inositol 1-phosphate | mitochondrion | 3.1.4.- | COBRAProtein257 [ISC1] | 17880915, 18296751
r_0628: IPS phospholipase C | H2O + mannosylinositol phosphorylceramide B' (C24) => ceramide-2' (C24) + mannose-1D-myo-inositol 1-phosphate | mitochondrion | 3.1.4.- | COBRAProtein257 [ISC1] | 17880915, 18296751
r_0629: IPS phospholipase C | H2O + mannosylinositol phosphorylceramide B' (C26) => ceramide-2' (C26) + mannose-1D-myo-inositol 1-phosphate | mitochondrion | 3.1.4.- | COBRAProtein257 [ISC1] | 17880915, 18296751
r_0630: IPS phospholipase C | H2O + mannosylinositol phosphorylceramide B (C24) => ceramide-2 (C24) + mannose-1D-myo-inositol 1-phosphate | mitochondrion | 3.1.4.- | COBRAProtein257 [ISC1] | 17880915, 18296751
r_0631: IPS phospholipase C | H2O + mannosylinositol phosphorylceramide B (C26) => ceramide-2 (C26) + mannose-1D-myo-inositol 1-phosphate | mitochondrion | 3.1.4.- | COBRAProtein257 [ISC1] | 17880915, 18296751
r_0632: IPS phospholipase C | H2O + mannosylinositol phosphorylceramide C (C24) => ceramide-3 (C24) + mannose-1D-myo-inositol 1-phosphate | mitochondrion | 3.1.4.- | COBRAProtein257 [ISC1] | 17880915, 18296751
r_0633: IPS phospholipase C | H2O + mannosylinositol phosphorylceramide C (C26) => ceramide-3 (C26) + mannose-1D-myo-inositol 1-phosphate | mitochondrion | 3.1.4.- | COBRAProtein257 [ISC1] | 17880915, 18296751
r_0634: IPS phospholipase C | H2O + mannosylinositol phosphorylceramide D (C24) => ceramide-4 (C24) + mannose-1D-myo-inositol 1-phosphate | mitochondrion | 3.1.4.- | COBRAProtein257 [ISC1] | 17880915, 18296751
r_0635: IPS phospholipase C | H2O + mannosylinositol phosphorylceramide D (C26) => ceramide-4 (C26) + mannose-1D-myo-inositol 1-phosphate | mitochondrion | 3.1.4.- | COBRAProtein257 [ISC1] | 17880915, 18296751
r_0636: IPS phospholipase C | H2O + inositol phosphomannosylinositol phosphoceramide A (C24) => ceramide-1 (C24) + mannose-(1D-myo-inositol 1-phosphate)2 | mitochondrion | 3.1.4.- | COBRAProtein257 [ISC1] | 17880915, 18296751
r_0637: IPS phospholipase C | H2O + inositol phosphomannosylinositol phosphoceramide A (C26) => ceramide-1 (C26) + mannose-(1D-myo-inositol 1-phosphate)2 | mitochondrion | 3.1.4.- | COBRAProtein257 [ISC1] | 17880915, 18296751
r_0638: IPS phospholipase C | H2O + inositol phosphomannosylinositol phosphoceramide B' (C24) => ceramide-2' (C24) + mannose-(1D-myo-inositol 1-phosphate)2 | mitochondrion | 3.1.4.- | COBRAProtein257 [ISC1] | 17880915, 18296751
r_0639: IPS phospholipase C | H2O + inositol phosphomannosylinositol phosphoceramide B' (C26) => ceramide-2' (C26) + mannose-(1D-myo-inositol 1-phosphate)2 | mitochondrion | 3.1.4.- | COBRAProtein257 [ISC1] | 17880915, 18296751
r_0640: IPS phospholipase C | H2O + inositol phosphomannosylinositol phosphoceramide B (C24) => ceramide-2 (C24) + mannose-(1D-myo-inositol 1-phosphate)2 | mitochondrion | 3.1.4.- | COBRAProtein257 [ISC1] | 17880915, 18296751
r_0641: IPS phospholipase C | H2O + inositol phosphomannosylinositol phosphoceramide B (C26) => ceramide-2 (C26) + mannose-(1D-myo-inositol 1-phosphate)2 | mitochondrion | 3.1.4.- | COBRAProtein257 [ISC1] | 17880915, 18296751
r_0642: IPS phospholipase C | H2O + inositol phosphomannosylinositol phosphoceramide C (C24) => ceramide-3 (C24) + mannose-(1D-myo-inositol 1-phosphate)2 | mitochondrion | 3.1.4.- | COBRAProtein257 [ISC1] | 17880915, 18296751
r_0643: IPS phospholipase C | H2O + inositol phosphomannosylinositol phosphoceramide C (C26) => ceramide-3 (C26) + mannose-(1D-myo-inositol 1-phosphate)2 | mitochondrion | 3.1.4.- | COBRAProtein257 [ISC1] | 17880915, 18296751
r_0644: IPS phospholipase C | H2O + inositol phosphomannosylinositol phosphoceramide D (C24) => ceramide-4 (C24) + mannose-(1D-myo-inositol 1-phosphate)2 | mitochondrion | 3.1.4.- | COBRAProtein257 [ISC1] | 17880915, 18296751
r_0645: IPS phospholipase C | H2O + inositol phosphomannosylinositol phosphoceramide D (C26) => ceramide-4 (C26) + mannose-(1D-myo-inositol 1-phosphate)2 | mitochondrion | 3.1.4.- | COBRAProtein257 [ISC1] | 17880915, 18296751
r_0646: IPS phospholipase C | H2O + inositol-P-ceramide A (C24) => 1D-myo-inositol 1-phosphate + ceramide-1 (C24) | endoplasmic reticulum | 3.1.4.- | COBRAProtein257 [ISC1] | 11006294, 18296751
r_0647: IPS phospholipase C | H2O + inositol-P-ceramide A (C26) => 1D-myo-inositol 1-phosphate + ceramide-1 (C26) | endoplasmic reticulum | 3.1.4.- | COBRAProtein257 [ISC1] | 11006294, 18296751
r_0648: IPS phospholipase C | H2O + inositol-P-ceramide B' (C24) => 1D-myo-inositol 1-phosphate + ceramide-2' (C24) | endoplasmic reticulum | 3.1.4.- | COBRAProtein257 [ISC1] | 11006294, 18296751
r_0649: IPS phospholipase C | H2O + inositol-P-ceramide B' (C26) => 1D-myo-inositol 1-phosphate + ceramide-2' (C26) | endoplasmic reticulum | 3.1.4.- | COBRAProtein257 [ISC1] | 11006294, 18296751
r_0650: IPS phospholipase C | H2O + inositol-P-ceramide B (C24) => 1D-myo-inositol 1-phosphate + ceramide-2 (C24) | endoplasmic reticulum | 3.1.4.- | COBRAProtein257 [ISC1] | 11006294, 18296751
r_0651: IPS phospholipase C | H2O + inositol-P-ceramide B (C26) => 1D-myo-inositol 1-phosphate + ceramide-2 (C26) | endoplasmic reticulum | 3.1.4.- | COBRAProtein257 [ISC1] | 11006294, 18296751
r_0652: IPS phospholipase C | H2O + inositol-P-ceramide C (C24) => 1D-myo-inositol 1-phosphate + ceramide-3 (C24) | endoplasmic reticulum | 3.1.4.- | COBRAProtein257 [ISC1] | 11006294, 18296751
r_0653: IPS phospholipase C | H2O + inositol-P-ceramide C (C26) => 1D-myo-inositol 1-phosphate + ceramide-3 (C26) | endoplasmic reticulum | 3.1.4.- | COBRAProtein257 [ISC1] | 11006294, 18296751
r_0654: IPS phospholipase C | H2O + inositol-P-ceramide D (C24) => 1D-myo-inositol 1-phosphate + ceramide-4 (C24) | endoplasmic reticulum | 3.1.4.- | COBRAProtein257 [ISC1] | 11006294, 18296751
r_0655: IPS phospholipase C | H2O + inositol-P-ceramide D (C26) => 1D-myo-inositol 1-phosphate + ceramide-4 (C26) | endoplasmic reticulum | 3.1.4.- | COBRAProtein257 [ISC1] | 11006294, 18296751
r_0993: serine palmitotransferase | L-serine + palmitoyl-CoA => 3-ketosphinganine + CO2 + CoA | endoplasmic reticulum | 2.3.1.50 | (COBRAProtein51 [TSC3] and COBRAProtein169 [LCB2] and COBRAProtein709 [LCB1]) or (COBRAProtein169 [LCB2] and COBRAProtein709 [LCB1]) | 10713067, 18296751, 2066332, 8058731
r_0041: 3-dehydrosphinganine reductase | 3-ketosphinganine + 2 H+ + NADPH => NADP(+) + sphinganine | endoplasmic reticulum | 1.1.1.102 | COBRAProtein90 [TSC10] | 18296751, 9804843
r_0263: ceramide-1 synthase (24C) | sphinganine + tetracosanoyl-CoA => ceramide-1 (C24) + CoA + H+ | endoplasmic reticulum | 2.3.1.24 | (COBRAProtein387 [LAG1] and COBRAProtein710 [LIP1]) or (COBRAProtein521 [LAC1] and COBRAProtein710 [LIP1]) | 11387200, 15692566, 18296751
r_0264: ceramide-1 synthase (26C) | hexacosanoyl-CoA + sphinganine => ceramide-1 (C26) + CoA + H+ | endoplasmic reticulum | 2.3.1.24 | (COBRAProtein387 [LAG1] and COBRAProtein710 [LIP1]) or (COBRAProtein521 [LAC1] and COBRAProtein710 [LIP1]) | 11387200, 15692566, 18296751
r_0922: phytosphingosine synthesis | H+ + NADPH + oxygen + sphinganine => H2O + NADP(+) + phytosphingosine | endoplasmic reticulum | 1.-.-.- | COBRAProtein195 [SUR2] | 18296751, 9368039
r_1007: sphingolipid long chain base kinase (sphinganine) | ATP + sphinganine => ADP + H+ + sphinganine 1-phosphate | endoplasmic reticulum | 2.7.1.91 | COBRAProtein621 [LCB5] or COBRAProtein810 [LCB4] | 18296751, 9677363
r_1003: sphinganine phosphate lyase | sphinganine 1-phosphate => hexadecanal + O-phosphoethanolamine | endoplasmic reticulum | 4.1.2.27 | COBRAProtein194 [DPL1] | 18296751, 9334171
r_1005: sphingoid base-phosphate phosphatase (sphinganine 1-phosphatase) | H2O + sphinganine 1-phosphate => phosphate + sphinganine | endoplasmic reticulum | 3.1.3.- | COBRAProtein475 [LCB3] or COBRAProtein561 [YSR3] | 18296751, 9353337, 9419344

Genes: COBRAProtein90, COBRAProtein195, COBRAProtein387, COBRAProtein710, COBRAProtein521, COBRAProtein852, COBRAProtein257, COBRAProtein74, COBRAProtein194, COBRAProtein51, COBRAProtein169, COBRAProtein709, COBRAProtein475, COBRAProtein561, COBRAProtein621, COBRAProtein810